Calvin-Benson-Bassham cycle in an organism or community that the file does not name
Subsystem of GCA_051201525.1 (dienerlab/2026_strain_course), a genome-scale metabolic model of an organism or community that the file does not name. It holds 11 reactions and 6 genes.

- H2O + D-fructose-1,6-bisphosphate → Phosphate + D-fructose-6-phosphate in the cytosol. D-Fructose-1,6-bisphosphate 1-phosphohydrolase (EC 3.1.3.11), encoded by CP170812_1_1428.
- D-fructose-1,6-bisphosphate ⇌ Glycerone-phosphate + Glyceraldehyde3-phosphate in the cytosol. D-fructose-1,6-bisphosphate D-glyceraldehyde-3-phosphate-lyase (glycerone-phosphate-forming) (EC 4.1.2.13), encoded by CP170812_1_2464 or CP170812_1_726.
- Glyceraldehyde3-phosphate ⇌ Glycerone-phosphate in the cytosol. D-glyceraldehyde-3-phosphate aldose-ketose-isomerase (EC 5.3.1.1), encoded by CP170812_1_2092.
- Sedoheptulose 1,7-bisphosphate ⇌ Glycerone-phosphate + D-Erythrose4-phosphate in the cytosol. Sedoheptulose 1,7-bisphosphate D-glyceraldehyde-3-phosphate-lyase (EC 4.1.2.13), encoded by CP170812_1_2464 or CP170812_1_726.
- D-fructose-1-phosphate ⇌ Glycerone-phosphate + D-Glyceraldehyde in the cytosol. D-Fructose 1-phosphate D-glyceraldehyde-3-phosphate-lyase (EC 4.1.2.13), encoded by CP170812_1_2464 or CP170812_1_726.
- 1,6-di-O-phosphonato-beta-D-fructofuranose ⇌ Glycerone-phosphate + Glyceraldehyde3-phosphate in the cytosol. beta-D-fructose-1,6-bisphosphate D-glyceraldehyde-3-phosphate-lyase (glycerone-phosphate-forming) (EC 4.1.2.13), encoded by CP170812_1_2464 or CP170812_1_726.
- Phosphate + NAD + Glyceraldehyde3-phosphate ⇌ H+ + NADH + 1,3-Bisphospho-D-glycerate in the cytosol. D-Glyceraldehyde-3-phosphate:NAD+ oxidoreductase(phosphorylating) (EC 1.2.1.12), encoded by CP170812_1_2095.
- H+ + NADPH + 1,3-Bisphospho-D-glycerate → Phosphate + NADP + Glyceraldehyde3-phosphate in the cytosol. D-Glyceraldehyde-3-phosphate:NADP+ oxidoreductase(phosphorylating) (EC 1.2.1.13), encoded by CP170812_1_2095.
- ATP + 3-Phosphoglycerate ⇌ ADP + 1,3-Bisphospho-D-glycerate in the cytosol. ATP:3-phospho-D-glycerate 1-phosphotransferase (EC 2.7.2.3), encoded by CP170812_1_2093.
- H2O + 1,6-di-O-phosphonato-beta-D-fructofuranose → Phosphate + 6-O-phosphonato-beta-D-fructofuranose in the cytosol. beta-D-Fructose 1,6-bisphosphate 1-phosphohydrolase (EC 3.1.3.11), encoded by CP170812_1_1428.
- H2O + 1,6-di-O-phosphonato-beta-D-fructofuranose → Phosphate + D-fructose-6-phosphate in the cytosol. Fructose-bisphosphatase (EC 3.1.3.11), encoded by CP170812_1_1428.

Genes: CP170812_1_1428, CP170812_1_2092, CP170812_1_2095, CP170812_1_2464, CP170812_1_726, CP170812_1_2093